One subsystem of KBase model GCF_000626635.1, a genome-scale metabolic model of Draconibacterium orientale: 18 reactions and 21 genes.
The model file names no subsystems; reactions are grouped by the subsystem or pathway that their identifiers have in BiGG, VMH, KEGG or MetaCyc, so a group may be only a fragment of its pathway.

reaction | equation | compartment | EC | gene rule | PMID
ATP:oxaloacetate carboxy-lyase (transphosphorylating;phosphoenolpyruvate-forming) | ATP + Oxaloacetate → ADP + CO2 + Phosphoenolpyruvate | cytosol | 4.1.1.49 | FH5T_RS20130 | -
ATP:pyruvate 2-O-phosphotransferase | ATP + Pyruvate ⇌ ADP + Phosphoenolpyruvate + H+ | cytosol | 2.7.1.40 | FH5T_RS20145 | -
2-phospho-D-glycerate hydro-lyase (phosphoenolpyruvate-forming) | 2-Phospho-D-glycerate ⇌ H2O + Phosphoenolpyruvate | cytosol | 4.2.1.11 | FH5T_RS16480 | -
D-Glyceraldehyde-3-phosphate:NAD+ oxidoreductase(phosphorylating) | NAD + Phosphate + Glyceraldehyde3-phosphate ⇌ NADH + H+ + 1,3-Bisphospho-D-glycerate | cytosol | 1.2.1.12, 1.2.1.59 | FH5T_RS04140 | -
ATP:3-phospho-D-glycerate 1-phosphotransferase | ATP + 3-Phosphoglycerate ⇌ ADP + 1,3-Bisphospho-D-glycerate | cytosol | 2.7.2.3 | FH5T_RS08335 | -
3-Phospho-D-glyceroyl phosphate phosphohydrolase | H2O + 1,3-Bisphospho-D-glycerate → Phosphate + H+ + 3-Phosphoglycerate | cytosol | 3.6.1.7 | FH5T_RS13970 | -
2-Phospho-D-glycerate 2,3-phosphomutase | 2-Phospho-D-glycerate ⇌ 3-Phosphoglycerate | cytosol | 5.4.2.1, 5.4.2.11, 5.4.2.12 | FH5T_RS08915 | -
D-glyceraldehyde-3-phosphate aldose-ketose-isomerase | Glyceraldehyde3-phosphate ⇌ Glycerone-phosphate | cytosol | 5.3.1.1 | FH5T_RS19910 | -
Ethanol:NAD+ oxidoreductase | NAD + Ethanol ⇌ NADH + H+ + Acetaldehyde | cytosol | 1.1.1.1, 1.1.1.71 | FH5T_RS14640 | -
Acetaldehyde:NAD+ oxidoreductase | H2O + NAD + Acetaldehyde → NADH + Acetate + 2 H+ | cytosol | 1.2.1.3, 1.2.1.5 | FH5T_RS07875 | -
Acetate:CoA ligase (AMP-forming) | ATP + CoA + Acetate ⇌ PPi + AMP + Acetyl-CoA + H+ | cytosol | 6.2.1.1 | FH5T_RS19435 | -
acetyl-CoA:enzyme N6-(dihydrolipoyl)lysine S-acetyltransferase | Acetyl-CoA + Dihydrolipoamide ⇌ CoA + S-Acetyldihydrolipoamide | cytosol | 2.3.1.12 | FH5T_RS00970 | -
pyruvate:thiamin diphosphate acetaldehydetransferase (decarboxylating) | Pyruvate + TPP + H+ → CO2 + 2-Hydroxyethyl-ThPP | cytosol | 1.2.4.1, 2.2.1.6, 4.1.1.1 | FH5T_RS16290 and FH5T_RS16295 | -
alpha-D-Glucose 1-phosphate 1,6-phosphomutase | Glucose-1-phosphate ⇌ D-glucose-6-phosphate | cytosol | 5.4.2.2, 5.4.2.5 | FH5T_RS15875 | -
alpha-D-Glucose 6-phosphate ketol-isomerase | D-glucose-6-phosphate ⇌ beta-D-Glucose 6-phosphate | cytosol | 5.1.3.15, 5.3.1.9 | FH5T_RS11045 | -
beta-D-Glucose 6-phosphate ketol-isomerase | beta-D-Glucose 6-phosphate ⇌ D-fructose-6-phosphate | cytosol | 5.3.1.9 | FH5T_RS11045 | -
ATP:beta-D-glucose 6-phosphotransferase | ATP + beta-D-Glucose ⇌ ADP + H+ + beta-D-Glucose 6-phosphate | cytosol | 2.7.1.1, 2.7.1.2 | FH5T_RS06875 or FH5T_RS05330 | -
D-glucose 1-epimerase | D-Glucose ⇌ beta-D-Glucose | cytosol | 5.1.3.3 | FH5T_RS00600 and FH5T_RS12550 and FH5T_RS16425 | -

Genes: FH5T_RS20130, FH5T_RS20145, FH5T_RS04140, FH5T_RS07875, FH5T_RS11045, FH5T_RS19910, FH5T_RS00970, FH5T_RS06875, FH5T_RS05330, FH5T_RS08335, FH5T_RS08915, FH5T_RS13970, FH5T_RS14640, FH5T_RS16290, FH5T_RS16295, FH5T_RS16480, FH5T_RS19435, FH5T_RS15875, FH5T_RS00600, FH5T_RS12550, FH5T_RS16425

Subsystem: Glycolysis / Gluconeogenesis